Purine metabolism in Desulfovibrio desulfuricans ATCC 27774
Subsystem of KBase model GCF_000022125.1, a genome-scale metabolic model of Desulfovibrio desulfuricans ATCC 27774. It holds 43 reactions and 27 genes.
The model file names no subsystems; reactions are grouped by the subsystem or pathway that their identifiers have in BiGG, VMH, KEGG or MetaCyc, so a group may be only a fragment of its pathway.

- Phosphate + Inosine <-> HYXN + Ribose 1-phosphate in the cytosol. inosine:phosphate alpha-D-ribosyltransferase (EC 2.4.2.1, 2.4.2.15), encoded by DDES_RS02420 and DDES_RS05470.
- PRPP + HYXN -> PPi + H+ + IMP in the cytosol. IMP:diphosphate phospho-D-ribosyltransferase (EC 2.4.2.8), encoded by DDES_RS07565.
- GTP + L-Aspartate + IMP -> Phosphate + GDP + 2 H+ + Adenylosuccinate in the cytosol. IMP:L-aspartate ligase (GDP-forming) (EC 6.3.4.4), encoded by DDES_RS11890.
- Adenylosuccinate <-> AMP + Fumarate in the cytosol. N6-(1,2-dicarboxyethyl)AMP AMP-lyase (fumarate-forming) (EC 4.3.2.2), encoded by DDES_RS00510.
- SAICAR <-> H+ + Fumarate + AICAR in the cytosol. 1-(5'-Phosphoribosyl)-5-amino-4-(N-succinocarboxamide)-imidazole AMP-lyase (EC 4.3.2.2), encoded by DDES_RS00510.
- 10-Formyltetrahydrofolate + AICAR <-> Tetrahydrofolate + FAICAR in the cytosol. 10-Formyltetrahydrofolate:5'-phosphoribosyl-5-amino-4-imidazolecarboxamide formyltransferase (EC 2.1.2.3), encoded by DDES_RS11880 and DDES_RS04655.
- 10-Formyltetrahydrofolate + GAR <-> H+ + Tetrahydrofolate + N-Formyl-GAR in the cytosol. 10-Formyltetrahydrofolate:5'-phosphoribosylglycinamide formyltransferase (EC 2.1.2.2), encoded by DDES_RS11615.
- H2O + ATP + L-Glutamine + N-Formyl-GAR -> ADP + Phosphate + L-Glutamate + H+ + 5'-Phosphoribosylformylglycinamidine in the cytosol. 5'-Phosphoribosylformylglycinamide:L-glutamine amido-ligase (ADP-forming) (EC 6.3.5.3), encoded by DDES_RS10060 and DDES_RS05165.
- ATP + 5'-Phosphoribosylformylglycinamidine <-> ADP + Phosphate + H+ + AIR in the cytosol. 2-(Formamido)-N1-(5-phosphoribosyl)acetamidine cyclo-ligase (ADP-forming) (EC 6.3.3.1), encoded by DDES_RS09665.
- H2O + IMP <-> FAICAR in the cytosol. IMP 1,2-hydrolase (decyclizing) (EC 2.1.2.3, 3.5.4.10), encoded by DDES_RS11880 and DDES_RS04655.
- H2O + NAD + IMP <-> NADH + H+ + XMP in the cytosol. IMP:NAD+ oxidoreductase (EC 1.1.1.205), encoded by DDES_RS09495.
- ATP + NH3 + XMP -> PPi + AMP + 3 H+ + GMP in the cytosol. Xanthosine-5'-phosphate:ammonia ligase (AMP-forming) (EC 6.3.4.1, 6.3.5.2), no gene assigned.
- ATP + H+ + GMP <-> ADP + GDP in the cytosol. ATP:GMP phosphotransferase (EC 2.7.4.8), encoded by DDES_RS07385.
- H2O + NAD + HYXN <-> NADH + H+ + XAN in the cytosol. hypoxanthine:NAD+ oxidoreductase (EC 1.17.1.4), encoded by DDES_RS09585 or DDES_RS09585.
- H2O + NAD + XAN -> NADH + H+ + Urate in the cytosol. xanthine:NAD+ oxidoreductase (EC 1.1.1.204, 1.17.1.4), encoded by DDES_RS09585.
- PRPP + XAN -> PPi + H+ + XMP in the cytosol. XMP:pyrophosphate phosphoribosyltransferase (EC 2.4.2.22, 2.4.2.8), encoded by DDES_RS07565.
- Phosphate + Xanthosine <-> XAN + Ribose 1-phosphate in the cytosol. Xanthosine:orthophosphate ribosyltransferase (EC 2.4.2.-, 2.4.2.1), encoded by DDES_RS02420 and DDES_RS05470.
- Phosphate + Guanosine <-> Guanine + Ribose 1-phosphate in the cytosol. guanosine:phosphate alpha-D-ribosyltransferase (EC 2.4.2.1, 2.4.2.15), encoded by DDES_RS02420 and DDES_RS05470.
- PRPP + Guanine -> PPi + H+ + GMP in the cytosol. GMP:diphosphate 5-phospho-alpha-D-ribosyltransferase (EC 2.4.2.22, 2.4.2.7, 2.4.2.8), encoded by DDES_RS07565.
- Phosphate + Deoxyguanosine <-> Guanine + deoxyribose-1-phosphate in the cytosol. Deoxyguanosine:orthophosphate ribosyltransferase (EC 2.4.2.1, 2.4.2.4), encoded by DDES_RS02420 and DDES_RS05470.
- Phosphate + Deoxyadenosine <-> Adenine + deoxyribose-1-phosphate in the cytosol. Deoxyadenosine:orthophosphate ribosyltransferase (EC 2.4.2.1), encoded by DDES_RS02420 and DDES_RS05470.
- Phosphate + Adenosine <-> Adenine + Ribose 1-phosphate in the cytosol. Adenosine:phosphate alpha-D-ribosyltransferase (EC 2.4.2.1), encoded by DDES_RS02420 and DDES_RS05470.
- H2O + H+ + Adenine -> NH3 + HYXN in the cytosol. Adenine aminohydrolase (EC 3.5.4.2), no gene assigned.
- Phosphate + Deoxyinosine <-> HYXN + deoxyribose-1-phosphate in the cytosol. Deoxyinosine:orthophosphate ribosyltransferase (EC 2.4.2.1, 2.4.2.4), encoded by DDES_RS02420 and DDES_RS05470.
- ATP + APS <-> ADP + 3-phosphoadenylylsulfate + H+ in the cytosol. ATP:adenylylsulfate 3'-phosphotransferase (EC 2.7.1.25), encoded by DDES_RS00660.
- H2O + Guanosine 3',5'-bis(diphosphate) -> PPi + GDP in the cytosol. guanosine-3',5'-bis(diphosphate) 3'-diphosphohydrolase (EC 3.1.7.2), encoded by DDES_RS08050.
- ATP + AMP + H+ <-> 2 ADP in the cytosol. ATP:AMP phosphotransferase (EC 2.7.4.3), encoded by DDES_RS10300.
- H+ + 5'-Phosphoribosyl-4-carboxy-5-aminoimidazole -> CO2 + AIR in the cytosol. 1-(5-Phospho-D-ribosyl)-5-amino-4-imidazolecarboxylate carboxy-lyase (EC 4.1.1.21), encoded by DDES_RS12190 or DDES_RS12190.
- GTP + trdrd -> H2O + dGTP + trdox in the cytosol. 2'-Deoxyguanosine 5'-triphosphate:oxydized-thioredoxin 2'-oxidoreductase (EC 1.17.4.2), encoded by DDES_RS05655 and DDES_RS05650.
- ATP + dGDP <-> ADP + dGTP in the cytosol. ATP:dGDP phosphotransferase (EC 2.7.4.6), encoded by DDES_RS04730.
- 5-Hydroxy-2-oxo-4-ureido-2,5-dihydro-1H-imidazole-5-carboxylate -> CO2 + (R)-Allantoin in the cytosol. rxn04457, no gene assigned.
- H2O + L-Glutamine + PRPP -> PPi + L-Glutamate + H+ + 5-Phosphoribosylamine in the cytosol. 5-phosphoribosylamine:diphosphate phospho-alpha-D-ribosyltransferase (glutamate-amidating) (EC 2.4.2.14), encoded by DDES_RS00045.
- ATP + Glycine + 5-Phosphoribosylamine -> ADP + Phosphate + H+ + GAR in the cytosol. 5-Phospho-D-ribosylamine:glycine ligase (ADP-forming) (EC 6.3.4.13), encoded by DDES_RS12195.
- ATP + GDP <-> ADP + GTP in the cytosol. ATP:GDP phosphotransferase (EC 2.7.4.6), encoded by DDES_RS04730.
- ATP + H+ + dGMP <-> ADP + dGDP in the cytosol. ATP:(d)GMP phosphotransferase (EC 2.7.4.12, 2.7.4.8), encoded by DDES_RS07385.
- ATP + L-Aspartate + 5'-Phosphoribosyl-4-carboxy-5-aminoimidazole -> ADP + Phosphate + H+ + SAICAR in the cytosol. 1-(5-Phosphoribosyl)-5-amino-4-carboxyimidazole:L-aspartate ligase (ADP-forming) (EC 6.3.2.6), encoded by DDES_RS05545 and DDES_RS01645.
- ATP + IDP <-> ADP + ITP in the cytosol. ATP:IDP phosphotransferase (EC 2.7.4.6), encoded by DDES_RS04730.
- ATP + GTP <-> AMP + 2 H+ + Guanosine 5'-triphosphate,3'-diphosphate in the cytosol. ATP:GTP 3'-diphosphotransferase (EC 2.7.6.5), encoded by DDES_RS08050.
- ATP -> PPi + H+ + cAMP in the cytosol. ATP diphosphate-lyase (cyclizing; 3',5'-cyclic-AMP-forming) (EC 4.6.1.1), encoded by (DDES_RS07520 and DDES_RS09725) or (DDES_RS07520 and DDES_RS09725).
- ATP + H+ + dAMP <-> ADP + dADP in the cytosol. ATP:dAMP phosphotransferase (EC 2.7.4.11, 2.7.4.3), encoded by DDES_RS10300.
- ATP + dADP <-> ADP + dATP in the cytosol. ATP:dADP phosphotransferase (EC 2.7.4.6), encoded by DDES_RS04730.
- ATP + trdrd -> H2O + dATP + trdox in the cytosol. 2'-Deoxyadenosine 5'-triphosphate:oxydized-thioredoxin 2'-oxidoreductase (EC 1.17.4.2), encoded by DDES_RS05655 and DDES_RS05650.
- H2O + 2 H+ + Urea -> CO2 + 2 NH3 in the cytosol. Urea amidohydrolase (EC 3.5.1.5), no gene assigned.